# Cardiolipin Biosynthesis CL(a-13:0/i-17:0/i-13:0/i-15:0) (SMP0047003, PW047909)

Organism: Homo sapiens
Category: Disease

## Summary
Cardiolipin (CL) is an important component of the inner mitochondrial membrane where it constitutes about 20% of the total lipid composition. It is essential for the optimal function of numerous enzymes that are involved in mitochondrial energy metabolism. (Wikipedia) Cardiolipin biosynthesis occurs mainly in the mitochondria, but there also exists an alternative synthesis route for CDP-diacylglycerol that takes place in the endoplasmic reticulum. This second route may supplement this pathway. All membrane-localized enzymes are coloured dark green in the image. First, dihydroxyacetone phosphate (or glycerone phosphate) from glycolysis is used by the cytosolic enzyme glycerol-3-phosphate dehydrogenase [NAD(+)] to synthesize sn-glycerol 3-phosphate. Second, the mitochondrial outer membrane enzyme glycerol-3-phosphate acyltransferase esterifies an acyl-group to the sn-1 position of sn-glycerol 3-phosphate to form 1-acyl-sn-glycerol 3-phosphate (lysophosphatidic acid or LPA). Third, the enzyme 1-acyl-sn-glycerol-3-phosphate acyltransferase converts LPA into phosphatidic acid (PA or 1,2-diacyl-sn-glycerol 3-phosphate) by esterifying an acyl-group to the sn-2 position of the glycerol backbone. PA is then transferred to the inner mitochondrial membrane to continue cardiolipin synthesis. Fourth, magnesium-dependent phosphatidate cytidylyltransferase catalyzes the conversion of PA into CDP-diacylglycerol. Fifth, CDP-diacylglycerol--glycerol-3-phosphate 3-phosphatidyltransferase synthesizes phosphatidylglycerophosphate (PGP). Sixth, phosphatidylglycerophosphatase and protein-tyrosine phosphatase dephosphorylates PGP to form phosphatidylglycerol (PG). Last, cardiolipin synthase catalyzes the synthesis of cardiolipin by transferring a phosphatidyl group from a second CDP-diacylglycerol to PG. It requires a divalent metal cation cofactor. Newly synthesized cardiolipins undergo remodeling, a process carried out by the enzyme tafazzin. A mutated tafazzin gene disrupts this post-synthetic remodeling and causes Barth syndrome (BTHS), an X-linked human disease (PMID: 16973164). BTHS patients seem to lack acyl specificity and consequently, many potential cardiolipin species can exist (PMID: 16226238).

## Steps
1. NADH + Dihydroxyacetone phosphate + Hydrogen Ion => NAD + Glycerol 3-phosphate; enzyme: Glycerol-3-phosphate dehydrogenase [NAD(+)], cytoplasmic (GPD1)
2. Anteisotridecanoyl-CoA + Glycerol 3-phosphate => Coenzyme A + LPA(a-13:0/0:0); enzyme: Glycerol-3-phosphate acyltransferase 1, mitochondrial (GPAM)
3. Isoheptadecanoyl-CoA + LPA(a-13:0/0:0) => Coenzyme A + PA(a-13:0/i-17:0); enzyme: 1-acyl-sn-glycerol-3-phosphate acyltransferase epsilon (AGPAT5)
4. Cytidine triphosphate + PA(a-13:0/i-17:0) => CDP-DG(a-13:0/i-17:0) + Pyrophosphate; enzyme: Phosphatidate cytidylyltransferase 2 (CDS2); EC 2.7.7.41
5. CDP-DG(a-13:0/i-17:0) + Glycerol 3-phosphate => Cytidine monophosphate + PGP(a-13:0/i-17:0); enzyme: CDP-diacylglycerol--glycerol-3-phosphate 3-phosphatidyltransferase, mitochondrial (PGS1); EC 2.7.8.5
6. Water + PGP(a-13:0/i-17:0) => Phosphate + PG(a-13:0/i-17:0); enzyme: Phosphatidylglycerophosphatase and protein-tyrosine phosphatase 1 (PTPMT1)
7. CDP-DG(i-13:0/i-15:0) + PG(a-13:0/i-17:0) => Cytidine monophosphate + CL(a-13:0/i-17:0/i-13:0/i-15:0); enzyme: Cardiolipin synthase (CRLS1)

## Linked pathways
Glycolysis via Dihydroxyacetone phosphate

## Proteins
Phosphatidate cytidylyltransferase 2 (CDS2, O95674); Cardiolipin synthase (CRLS1, Q9UJA2); CDP-diacylglycerol--glycerol-3-phosphate 3-phosphatidyltransferase, mitochondrial (PGS1, Q32NB8); Glycerol-3-phosphate acyltransferase 1, mitochondrial (GPAM, Q9HCL2); Glycerol-3-phosphate dehydrogenase [NAD(+)], cytoplasmic (GPD1, P21695); Phosphatidylglycerophosphatase and protein-tyrosine phosphatase 1 (PTPMT1, Q8WUK0); 1-acyl-sn-glycerol-3-phosphate acyltransferase epsilon (AGPAT5, Q9NUQ2)

## Metabolites
Anteisotridecanoyl-CoA; CDP-DG(a-13:0/i-17:0); CDP-DG(i-13:0/i-15:0); CL(a-13:0/i-17:0/i-13:0/i-15:0); Coenzyme A; Cytidine monophosphate; Cytidine triphosphate; Dihydroxyacetone phosphate; Glycerol 3-phosphate; Hydrogen Ion; Isoheptadecanoyl-CoA; LPA(a-13:0/0:0); NAD; NADH; PA(a-13:0/i-17:0); PG(a-13:0/i-17:0); PGP(a-13:0/i-17:0); Phosphate; Pyrophosphate; Water

## References
PMID 16678169, PMID 21173190, PMID 22409430, PMID 18238778, PMID 16460752, PMID 24549054, PMID 7772607, PMID 14702039, PMID 17974005